Cardiolipin Biosynthesis CL(14:0/19:0/19:0/i-22:0) (SMP0201491, PW203184)

Organism: Homo sapiens
Category: Metabolite Pathway / Metabolic

Description:
Cardiolipin (CL) is an important component of the inner mitochondrial membrane where it constitutes about 20% of the total lipid composition. It is essential for the optimal function of numerous enzymes that are involved in mitochondrial energy metabolism (Wikipedia). Cardiolipin biosynthesis occurs mainly in the mitochondria, but there also exists an alternative synthesis route for CDP-diacylglycerol that takes place in the endoplasmic reticulum. This second route may supplement this pathway. All membrane-localized enzymes are coloured dark green in the image. First, dihydroxyacetone phosphate (or glycerone phosphate) from glycolysis is used by the cytosolic enzyme glycerol-3-phosphate dehydrogenase [NAD(+)] to synthesize sn-glycerol 3-phosphate. Second, the mitochondrial outer membrane enzyme glycerol-3-phosphate acyltransferase esterifies an acyl-group to the sn-1 position of sn-glycerol 3-phosphate to form 1-acyl-sn-glycerol 3-phosphate (lysophosphatidic acid or LPA). Third, the enzyme 1-acyl-sn-glycerol-3-phosphate acyltransferase converts LPA into phosphatidic acid (PA or 1,2-diacyl-sn-glycerol 3-phosphate) by esterifying an acyl-group to the sn-2 position of the glycerol backbone. PA is then transferred to the inner mitochondrial membrane to continue cardiolipin synthesis. Fourth, magnesium-dependent phosphatidate cytidylyltransferase catalyzes the conversion of PA into CDP-diacylglycerol. Fifth, CDP-diacylglycerol--glycerol-3-phosphate 3-phosphatidyltransferase synthesizes phosphatidylglycerophosphate (PGP). Sixth, phosphatidylglycerophosphatase and protein-tyrosine phosphatase dephosphorylates PGP to form phosphatidylglycerol (PG). Last, cardiolipin synthase catalyzes the synthesis of cardiolipin by transferring a phosphatidyl group from a second CDP-diacylglycerol to PG. It requires a divalent metal cation cofactor.

References:
PMID 16678169, PMID 21173190, PMID 22409430, PMID 18238778, PMID 16460752, PMID 24549054, PMID 7772607, PMID 14702039, PMID 17974005